3-hydroxypropanoate cycle in Phenylobacterium zucineum
Subsystem of Phenylobacterium-zucineum (paromita98/RECONSTRUCTION-OF-GENOME-SCALE-METABOLIC-MODEL), a genome-scale metabolic model of Phenylobacterium zucineum. It holds 15 reactions and 22 genes.

1. carbonate hydro-lyase (carbon-dioxide-forming), EC 4.2.1.1
   H+ + H2CO3 <-> CO2 + H2O  (cytosol)
   Genes: NC_011144_1_2007432_2006074 and NC_011144_1_2012427_2011465 and NC_011144_1_2018120_2016936

2. 3-oxopropanoate:NADP+ oxidoreductase (CoA-malonylating), EC 1.2.1.18
   NADP + CoA + 3-Oxopropanoate <-> H+ + NADPH + Malonyl-CoA  (cytosol)
   Genes: NC_011144_1_202671_204122 or NC_011144_1_2230139_2228661 or NC_011144_1_2827371_2826100

3. (R)-Methylmalonyl-CoA CoA-carbonylmutase, EC 5.4.99.2
   L-methylmalonyl-CoA <-> Succinyl-CoA  (cytosol)
   Genes: NC_011144_1_1244945_1242816

4. succinyl-CoA:malate CoA-transferase, EC 2.8.3.22
   L-Malate + Succinyl-CoA <-> Succinate + Malyl-CoA  (cytosol)
   Genes: NC_011144_1_2397920_2399104 or NC_011144_1_2918993_2917764 or NC_011144_1_305538_304357

5. Succinyl-CoA:citramalate CoA-transferase, EC 2.8.3.22
   H+ + Succinyl-CoA + Itaconate <-> Succinate + Itaconyl-CoA  (cytosol)
   Genes: NC_011144_1_2397920_2399104 or NC_011144_1_2918993_2917764 or NC_011144_1_305538_304357

6. Succinyl-CoA:citramalate CoA-transferase, EC 2.8.3.22
   H+ + Succinyl-CoA + Citramalate <-> Succinate + Citramalyl-CoA  (cytosol)
   Genes: NC_011144_1_2397920_2399104 or NC_011144_1_2918993_2917764 or NC_011144_1_305538_304357

7. Succinyl-CoA:citramalate CoA-transferase, EC 2.8.3.22
   H+ + Succinyl-CoA + S-Citramalate <-> L-Citramalyl-CoA + Succinate  (cytosol)
   Genes: NC_011144_1_2397920_2399104 or NC_011144_1_2918993_2917764 or NC_011144_1_305538_304357

8. Propanoyl-CoA:carbon-dioxide ligase (ADP-forming), EC 6.4.1.3
   ATP + H2CO3 + Propionyl-CoA -> H+ + ADP + Phosphate + D-methylmalonyl-CoA  (cytosol)
   Genes: (NC_011144_1_1450201_1451730 or NC_011144_1_2940698_2942104 or NC_011144_1_3446773_3448362 or NC_011144_1_3477244_3473972) and NC_011144_1_1454632_1456599

9. Methylmalonyl-CoA epimerase, EC 5.1.99.1
   L-methylmalonyl-CoA <-> D-methylmalonyl-CoA  (cytosol)

10. 3-Hydroxypropionyl-CoA hydro-lyase, EC 4.2.1.17
   3-Hydroxypropanoyl-CoA <-> H2O + Acrylyl-CoA  (cytosol)
   Genes: NC_011144_1_3649514_3651364

11. Acetyl-CoA carbon-dioxide ligase, EC 2.1.3.15
   Acetyl-CoA + carboxybiotin -> Malonyl-CoA + BIOT  (cytosol)
   Genes: NC_011144_1_190041_190868 and NC_011144_1_820050_820985

12. butanoyl-CoA:carbon-dioxide ligase (ADP-forming), EC 6.4.1.3
   4 H+ + ATP + H2CO3 + Butyryl-CoA -> ADP + Phosphate + Ethylmalonyl-CoA  (cytosol)
   Genes: (NC_011144_1_1450201_1451730 or NC_011144_1_2940698_2942104 or NC_011144_1_3446773_3448362 or NC_011144_1_3477244_3473972) and NC_011144_1_1454632_1456599

13. 3-hydroxypropionate:NADP+ oxidoreductase, EC 1.1.1.298
   H+ + NADPH + 3-Oxopropanoate -> NADP + Hydracrylic acid  (cytosol)

14. biotin-carboxyl-carrier-protein:carbon-dioxide ligase (ADP-forming), EC 6.3.4.14
   ATP + H2CO3 + Holo-[carboxylase] -> H+ + ADP + Phosphate + Carboxybiotin-carboxyl-carrier protein  (cytosol)
   Genes: NC_011144_1_1454632_1456047 or NC_011144_1_2073474_2074805 or NC_011144_1_2931111_2927824 or NC_011144_1_3448380_3450251 or NC_011144_1_3477244_3473972

15. Acetyl-CoA:carbon-dioxide ligase (ADP-forming), EC 2.1.3.15
   Acetyl-CoA + Carboxybiotin-carboxyl-carrier protein -> Malonyl-CoA + Holo-[carboxylase]  (cytosol)
   Genes: NC_011144_1_190041_190868 and NC_011144_1_820050_820985

Genes: NC_011144_1_2007432_2006074, NC_011144_1_2012427_2011465, NC_011144_1_2018120_2016936, NC_011144_1_2397920_2399104, NC_011144_1_2918993_2917764, NC_011144_1_305538_304357, NC_011144_1_202671_204122, NC_011144_1_2230139_2228661, NC_011144_1_2827371_2826100, NC_011144_1_1244945_1242816, NC_011144_1_1450201_1451730, NC_011144_1_2940698_2942104, NC_011144_1_3446773_3448362, NC_011144_1_3477244_3473972, NC_011144_1_1454632_1456599, NC_011144_1_3649514_3651364, NC_011144_1_190041_190868, NC_011144_1_820050_820985, NC_011144_1_1454632_1456047, NC_011144_1_2073474_2074805, NC_011144_1_2931111_2927824, NC_011144_1_3448380_3450251